beta-Alanine metabolism - Chryseobacterium sp. KCF3-3
KEGG pathway chrk00410
Organism: Chryseobacterium sp. KCF3-3 (Prokaryotes > Bacteria > Bacteroidota > Chryseobacterium)
The steps and any description are KEGG's general ones. This genome's genes are matched to them by orthology.
Only part of this genome's gene assignments is listed here.
Class: Metabolism > Metabolism of other amino acids

Reactions:
* beta-Alanine => Pantothenate. ATP + (R)-Pantoate + beta-Alanine <=> AMP + Diphosphate + Pantothenate (R02473, EC 6.3.2.1). Catalysed by pantoate--beta-alanine ligase: panC (KCF3NO3_24800).
